Ascorbate and aldarate metabolism in Rickettsia japonica (strain ATCC VR-1363 / YH)
Subsystem of Path2Models BMID000000141830, a genome-scale metabolic model of Rickettsia japonica (strain ATCC VR-1363 / YH). It holds 1 reaction and 2 genes.
The model assigns no subsystems; reactions are grouped by the KEGG pathway of their KEGG reaction, so a group may be only a fragment of its pathway. Arrows are two-way because the pipeline did not curate directions.

reaction | equation | compartment | EC | gene rule | PMID
UDP-glucose:NAD+ 6-oxidoreductase | H2O + UDP-D-glucose(2-) + 2 NAD(+) <-> 3 H(+) + 2 NADH(2-) + UDP-alpha-D-glucuronate(3-) | intracellular | 1.1.1.22 | RJP_RS06185 [RJP_0892] or MetaCyc_GJUC_892_MONOMER | -